KBase model GCF_000018205.1: Reactions with no subsystem (part 1 of 2)
Organism: Rickettsia akari str. Hartford
191 reactions and 128 genes.

reaction | equation | compartment | EC | gene rule | PMID
rxn10311_c0: anteisoheptadecanoyl-lipoteichoic acid synthesis (n=24), linked, N-acetylglucosamine substituted | 24 UDP-N-acetylglucosamine + Anteisoheptadecanoyllipoteichoic acid (n=24), linked, unsubstituted <=> 24 UDP + Anteisoheptadecanoyllipoteichoic acid (n=24), linked, N-acetyl-D-glucosamine | cytosol | 2.7.8.- | A1C_RS05720 | -
rxn00973_c0: citrate hydroxymutase | Citrate <=> Isocitrate | cytosol | 4.2.1.3 | A1C_RS05520 | -
rxn05457_c0: [Acyl-carrier-protein] acetyltransferase | CoA + Myristoyl-ACP <=> Myristoyl-CoA + ACP | cytosol | - | A1C_RS05215 | -
rxn10212_c0: myristoyl-1-acylglycerol-3-phosphate O-acyltransferase | H+ + Myristoyl-CoA + 1-tetradecanoyl-sn-glycerol 3-phosphate => CoA + 1,2-ditetradecanoyl-sn-glycerol 3-phosphate | cytosol | 2.3.1.51 | A1C_RS03475 | -
rxn05459_c0: stearyl-ACP:[acyl-carrier-protein] transferase | CoA + H+ + Octodecanoyl-ACP <=> strcoa + ACP | cytosol | 2.3.1.3 | A1C_RS05215 | -
rxn10213_c0: stearoyl-1-acylglycerol-3-phosphate O-acyltransferase | H+ + strcoa + 1-octadecanoyl-sn-glycerol 3-phosphate => CoA + 1,2-dioctadecanoyl-sn-glycerol 3-phosphate | cytosol | 2.3.1.51 | A1C_RS03475 | -
rxn05453_c0: 13-methyl-tetra-decanoyl-ACP:[acyl-carrier-protein] transferase | CoA + 2 H+ + 13-methyl-tetra-decanoyl-ACP <=> fa3coa + ACP | cytosol | 2.3.1.0 | A1C_RS05215 | -
rxn10217_c0: isopentadecanoyl-1-acylglycerol-3-phosphate O-acyltransferase | fa3coa + 1-isopentadecanoyl-sn-glycerol 3-phosphate => CoA + H+ + 1,2-diisopentadecanoyl-sn-glycerol 3-phosphate | cytosol | 2.3.1.51 | A1C_RS03475 | -
rxn10223_c0: isopentadecanoyl-phosphatidate cytidylyltransferase | CTP + 1,2-diisopentadecanoyl-sn-glycerol 3-phosphate <=> PPi + H+ + CDP-1,2-diisopentadecanoylglycerol | cytosol | 2.7.7.41 | A1C_RS02860 | -
rxn10262_c0: isopentadecanoyl-CDPdiacylglycerol:sn-glycerol-3-phosphate 3-phosphatidyltransferase | Glycerol-3-phosphate + CDP-1,2-diisopentadecanoylglycerol <=> CMP + Diisopentadecanoylphosphatidylglycerophosphate | cytosol | 2.7.8.5 | A1C_RS00375 | -
rxn10268_c0: isopentadecanoyl-Phosphatidylglycerophosphate phosphohydrolase | H2O + Diisopentadecanoylphosphatidylglycerophosphate => Phosphate + H+ + Diisopentadecanoylphosphatidylglycerol | cytosol | 3.1.3.27 | A1C_RS05095 | -
rxn10229_c0: isopentadecanoyl-CDPdiacylglycerol-serine O-phosphatidyltransferase | L-Serine + CDP-1,2-diisopentadecanoylglycerol => CMP + 2 H+ + Diisopentadecanoylphosphatidylserine | cytosol | 2.7.8.8 | A1C_RS01605 | -
rxn10235_c0: isopentadecanoyl-phosphatidylserine decarboxylase | 2 H+ + Diisopentadecanoylphosphatidylserine <=> CO2 + Diisopentadecanoylphosphatidylethanolamine | cytosol | 4.1.1.65 | A1C_RS01600 | -
rxn05358_c0: 2-methylbutanoyl-CoA:[acyl-carrier-protein] transferase | 2-Methylbutyryl-CoA + ACP <=> CoA + H+ + 2-methylbutyryl-ACP | cytosol | 2.3.1.0 | A1C_RS05215 | -
rxn05359_c0: 4-methyl-3-oxo-hexanoyl-ACP:malonyl-[acyl-carrier-protein] C-acyltransferase (decarboxylating) | Malonyl-acyl-carrierprotein- + 2-methylbutyryl-ACP => CO2 + ACP + 4-methyl-3-oxo-hexanoyl-ACP | cytosol | 2.3.1.0 | A1C_RS05370 and A1C_RS05310 | -
rxn05408_c0: 2-methylpropionyl-CoA:[acyl-carrier-protein] transferase | Isobutyryl-CoA + ACP <=> CoA + H+ + isobutyryl-ACP | cytosol | 2.3.1.0 | A1C_RS05215 | -
rxn05409_c0: 2-methylpropionyl-ACP:malonyl-[acyl-carrier-protein] C-acyltransferase (decarboxylating) | Malonyl-acyl-carrierprotein- + isobutyryl-ACP => CO2 + ACP + 4-methyl-3-oxo-pentanoyl-ACP | cytosol | 2.3.1.0 | A1C_RS05310 and A1C_RS05370 | -
rxn05452_c0: 14-methyl-hexa-decanoyl-ACP:[acyl-carrier-protein] transferase | CoA + 2 H+ + 14-methyl-hexa-decanoyl-ACP <=> fa12coa + ACP | cytosol | 2.3.1.0 | A1C_RS05215 | -
rxn10215_c0: anteisoheptadecanoyl-1-acylglycerol-3-phosphate O-acyltransferase | fa12coa + 1-anteisoheptadecanoyl-sn-glycerol 3-phosphate => CoA + H+ + 1,2-dianteisoheptadecanoyl-sn-glycerol 3-phosphate | cytosol | 2.3.1.51 | A1C_RS03475 | -
rxn10221_c0: anteisoheptadecanoyl-phosphatidate cytidylyltransferase | CTP + 1,2-dianteisoheptadecanoyl-sn-glycerol 3-phosphate <=> PPi + H+ + CDP-1,2-dianteisoheptadecanoylglycerol | cytosol | 2.7.7.41 | A1C_RS02860 | -
rxn10227_c0: anteisoheptadecanoyl-CDPdiacylglycerol-serine O-phosphatidyltransferase | L-Serine + CDP-1,2-dianteisoheptadecanoylglycerol => CMP + 2 H+ + Dianteisoheptadecanoylphosphatidylserine | cytosol | 2.7.8.8 | A1C_RS01605 | -
rxn10233_c0: anteisoheptadecanoyl-phosphatidylserine decarboxylase | 2 H+ + Dianteisoheptadecanoylphosphatidylserine <=> CO2 + Dianteisoheptadecanoylphosphatidylethanolamine | cytosol | 4.1.1.65 | A1C_RS01600 | -
bio1_biomass: GramNegativeBiomass auto biomass | 35.5403 H2O + 40.1102 ATP + 0.00309647 NAD + 0.00309647 NADP + 0.00309647 CoA + 0.00309647 FAD + 0.00309647 Pyridoxal phosphate + 0.00309647 S-Adenosyl-L-methionine + 0.219088 L-Glutamate + 0.00309647 Heme + 0.00309647 Mn2+ + 0.50987 Glycine + 0.00309647 Zn2+ + 0.427934 L-Alanine + 0.135407 GTP + 0.285438 L-Lysine + 0.200831 L-Aspartate + 0.00309647 GSH + 0.00309647 Sulfate + 0.246697 L-Arginine + 0.0841036 CTP + 0.219088 L-Glutamine + 0.179456 L-Serine + 0.00309647 TPP + 0.00309647 Cu2+ + 0.127801 L-Methionine + 0.0908319 UTP + 0.00309647 Ca2+ + 0.0472019 L-Tryptophan + 0.154519 L-Phenylalanine + 0.120677 L-Tyrosine + 0.0761465 L-Cysteine + 0.00309647 Tetrahydrofolate + 0.00309647 Cl- + 0.375389 L-Leucine + 0.021696 dATP + 0.00309647 Putrescine + 0.0792636 L-Histidine + 0.184355 L-Proline + 0.200831 L-Asparagine + 0.00309647 Co2+ + 0.352233 L-Valine + 0.211073 L-Threonine + 0.00309647 Calomide + 0.00309647 10-Formyltetrahydrofolate + 0.00309647 K+ + 0.00309647 Riboflavin + 0.0103512 dGTP + 0.00309647 Mg + 0.00309647 Spermidine + 0.241799 L-Isoleucine + 0.00309647 5-Methyltetrahydrofolate + 0.0103512 dCTP + 0.021696 TTP + 0.00309647 Siroheme + 0.0250106 Bactoprenyl diphosphate + 0.00309647 Fe2+ + 0.00309647 fe3 + 0.00309647 ACP + 0.00309647 2-Demethylmenaquinone 8 + 0.0250106 core oligosaccharide lipid A + 0.00309647 Menaquinone 8 + 0.010648 phosphatidylethanolamine dioctadecanoyl + 0.010648 Phosphatidylglycerol dioctadecanoyl + 0.00309647 Ubiquinone-8 + 0.0250106 Peptidoglycan polymer (n subunits) + 0.010648 Diisoheptadecanoylphosphatidylethanolamine + 0.010648 Dianteisoheptadecanoylphosphatidylethanolamine + 0.010648 Diisoheptadecanoylphosphatidylglycerol + 0.010648 Dianteisoheptadecanoylphosphatidylglycerol + 0.010648 Stearoylcardiolipin (B. subtilis) + 0.010648 Isoheptadecanoylcardiolipin (B. subtilis) + 0.010648 Anteisoheptadecanoylcardiolipin (B. subtilis) + Protein biosynthesis + DNA replication + RNA transcription => 40 ADP + 39.9969 Phosphate + 0.484612 PPi + 40 H+ + 0.00309647 Dimethylbenzimidazole + 0.00309647 Cobinamide + Biomass + 0.00309647 apo-ACP + 0.0250106 Peptidoglycan polymer (n-1 subunits) | cytosol | - | - | -
rxn10195_c0: Teichoic acid (glucose substituted) export | Prenol-45n teichoic acid-glucose substituted + Peptidoglycan polymer (n-1 subunits) <=> H+ + Undecaprenylphosphate + glycerol teichoic acid (n=45), linked, glucose substituted | cytosol | 3.6.3.40 | A1C_RS00015 | -
rxn10194_c0: Teichoic acid (unsubstituted) export | Prenol-45n teichoic acid + Peptidoglycan polymer (n-1 subunits) <=> H+ + Undecaprenylphosphate + glycerol teichoic acid (n=45), linked, unsubstituted | cytosol | 3.6.3.40 | A1C_RS00015 | -
rxn10196_c0: Teichoic acid (D-alanine substituted) export | Prenol-45n teichoic acid-alanine substituted + Peptidoglycan polymer (n-1 subunits) <=> H+ + Undecaprenylphosphate + glycerol teichoic acid (n=45), linked, D-ala substituted | cytosol | 3.6.3.40 | A1C_RS00015 | -
rxn10199_c0: Peptidoglycan subunit synthesis | Undecaprenyl-diphospho-N-acetylmuramoyl--N-acetylglucosamine-L-ala-D-glu-meso-2-6-diaminopimeloyl-D-ala-D-ala + Peptidoglycan polymer (n-1 subunits) <=> Bactoprenyl diphosphate + Peptidoglycan polymer (n subunits) | cytosol | - | A1C_RS01275 | -
rxn10260_c0: anteisoheptadecanoyl-CDPdiacylglycerol:sn-glycerol-3-phosphate 3-phosphatidyltransferase | Glycerol-3-phosphate + CDP-1,2-dianteisoheptadecanoylglycerol <=> CMP + Dianteisoheptadecanoylphosphatidylglycerophosphate | cytosol | 2.7.8.5 | A1C_RS00375 | -
rxn10266_c0: anteisoheptadecanoyl-Phosphatidylglycerophosphate phosphohydrolase | H2O + Dianteisoheptadecanoylphosphatidylglycerophosphate => Phosphate + H+ + Dianteisoheptadecanoylphosphatidylglycerol | cytosol | 3.1.3.27 | A1C_RS05095 | -
rxn10338_c0: anteisoheptadecanoyl-cardiolipin synthase | 2 Dianteisoheptadecanoylphosphatidylglycerol => Glycerol + Anteisoheptadecanoylcardiolipin (B. subtilis) | cytosol | - | - | -
rxn00769_c0: Glycerol hydro-lyase | Glycerol => H2O + Lactaldehyde | cytosol | 4.2.1.30 | - | -
rxn10206_c0: anteisoheptadecanoyl-glycerol-3-phosphate O-acyltransferase | Glycerol-3-phosphate + fa12coa => CoA + 1-anteisoheptadecanoyl-sn-glycerol 3-phosphate | cytosol | 2.3.1.15 | - | -
rxn05451_c0: 12-methyl-tetra-decanoyl-ACP:[acyl-carrier-protein] transferase | CoA + 2 H+ + 12-methyl-tetra-decanoyl-ACP <=> fa4coa + ACP | cytosol | 2.3.1.0 | A1C_RS05215 | -
rxn10218_c0: anteisopentadecanoyl-1-acylglycerol-3-phosphate O-acyltransferase | fa4coa + 1-anteisopentadecanoyl-sn-glycerol 3-phosphate => CoA + H+ + 1,2-dianteisopentadecanoyl-sn-glycerol 3-phosphate | cytosol | 2.3.1.51 | A1C_RS03475 | -
rxn10224_c0: anteisopentadecanoyl-phosphatidate cytidylyltransferase | CTP + 1,2-dianteisopentadecanoyl-sn-glycerol 3-phosphate <=> PPi + H+ + CDP-1,2-dianteisopentadecanoylglycerol | cytosol | 2.7.7.41 | A1C_RS02860 | -
rxn10230_c0: anteisopentadecanoyl-CDPdiacylglycerol-serine O-phosphatidyltransferase | L-Serine + CDP-1,2-dianteisopentadecanoylglycerol => CMP + 2 H+ + Dianteisopentadecanoylphosphatidylserine | cytosol | 2.7.8.8 | A1C_RS01605 | -
rxn10236_c0: anteisopentadecanoyl-phosphatidylserine decarboxylase | 2 H+ + Dianteisopentadecanoylphosphatidylserine <=> CO2 + Dianteisopentadecanoylphosphatidylethanolamine | cytosol | 4.1.1.65 | A1C_RS01600 | -
rxn10263_c0: anteisopentadecanoyl-CDPdiacylglycerol:sn-glycerol-3-phosphate 3-phosphatidyltransferase | Glycerol-3-phosphate + CDP-1,2-dianteisopentadecanoylglycerol <=> CMP + Dianteisopentadecanoylphosphatidylglycerophosphate | cytosol | 2.7.8.5 | A1C_RS00375 | -
rxn10269_c0: anteisopentadecanoyl-Phosphatidylglycerophosphate phosphohydrolase | H2O + Dianteisopentadecanoylphosphatidylglycerophosphate => Phosphate + H+ + Dianteisopentadecanoylphosphatidylglycerol | cytosol | 3.1.3.27 | A1C_RS05095 | -
rxn05455_c0: 12-methyl-tridecanoyl-ACP:[acyl-carrier-protein] transferase | CoA + 2 H+ + 12-methyl-tridecanoyl-ACP <=> fa1coa + ACP | cytosol | 2.3.1.0 | A1C_RS05215 | -
rxn10216_c0: isotetradecanoyl-1-acylglycerol-3-phosphate O-acyltransferase | fa1coa + 1-isotetradecanoyl-sn-glycerol 3-phosphate => CoA + H+ + 1,2-diisotetradecanoyl-sn-glycerol 3-phosphate | cytosol | 2.3.1.51 | A1C_RS03475 | -
rxn10222_c0: isotetradecanoyl-phosphatidate cytidylyltransferase | CTP + 1,2-diisotetradecanoyl-sn-glycerol 3-phosphate <=> PPi + H+ + CDP-1,2-diisotetradecanoylglycerol | cytosol | 2.7.7.41 | A1C_RS02860 | -
rxn10228_c0: isotetradecanoyl-CDPdiacylglycerol-serine O-phosphatidyltransferase | L-Serine + CDP-1,2-diisotetradecanoylglycerol => CMP + 2 H+ + Diisotetradecanoylphosphatidylserine | cytosol | 2.7.8.8 | A1C_RS01605 | -
rxn10234_c0: isotetradecanoyl-phosphatidylserine decarboxylase | 2 H+ + Diisotetradecanoylphosphatidylserine <=> CO2 + Diisotetradecanoylphosphatidylethanolamine | cytosol | 4.1.1.65 | A1C_RS01600 | -
rxn10261_c0: isotetradecanoyl-CDPdiacylglycerol:sn-glycerol-3-phosphate 3-phosphatidyltransferase | Glycerol-3-phosphate + CDP-1,2-diisotetradecanoylglycerol <=> CMP + Diisotetradecanoylphosphatidylglycerophosphate | cytosol | 2.7.8.5 | A1C_RS00375 | -
rxn10267_c0: isotetradecanoyl-Phosphatidylglycerophosphate phosphohydrolase | H2O + Diisotetradecanoylphosphatidylglycerophosphate => Phosphate + H+ + Diisotetradecanoylphosphatidylglycerol | cytosol | 3.1.3.27 | A1C_RS05095 | -
rxn05454_c0: 15-methyl-hexa-decanoyl-ACP:[acyl-carrier-protein] transferase | CoA + 2 H+ + 15-methyl-hexa-decanoyl-ACP <=> fa11coa + ACP | cytosol | 2.3.1.0 | A1C_RS05215 | -
rxn10214_c0: isoheptadecanoyl-1-acylglycerol-3-phosphate O-acyltransferase | fa11coa + 1-isoheptadecanoyl-sn-glycerol 3-phosphate => CoA + H+ + 1,2-diisoheptadecanoyl-sn-glycerol 3-phosphate | cytosol | 2.3.1.51 | A1C_RS03475 | -
rxn10220_c0: isoheptadecanoyl-phosphatidate cytidylyltransferase | CTP + 1,2-diisoheptadecanoyl-sn-glycerol 3-phosphate <=> PPi + H+ + CDP-1,2-diisoheptadecanoylglycerol | cytosol | 2.7.7.41 | A1C_RS02860 | -
rxn10226_c0: isoheptadecanoyl-CDPdiacylglycerol-serine O-phosphatidyltransferase | L-Serine + CDP-1,2-diisoheptadecanoylglycerol => CMP + 2 H+ + Diisoheptadecanoylphosphatidylserine | cytosol | 2.7.8.8 | A1C_RS01605 | -
rxn10232_c0: isoheptadecanoyl-phosphatidylserine decarboxylase | 2 H+ + Diisoheptadecanoylphosphatidylserine <=> CO2 + Diisoheptadecanoylphosphatidylethanolamine | cytosol | 4.1.1.65 | A1C_RS01600 | -
rxn10259_c0: isoheptadecanoyl-CDPdiacylglycerol:sn-glycerol-3-phosphate 3-phosphatidyltransferase | Glycerol-3-phosphate + CDP-1,2-diisoheptadecanoylglycerol <=> CMP + Diisoheptadecanoylphosphatidylglycerophosphate | cytosol | 2.7.8.5 | A1C_RS00375 | -
rxn10265_c0: isoheptadecanoyl-Phosphatidylglycerophosphate phosphohydrolase | H2O + Diisoheptadecanoylphosphatidylglycerophosphate => Phosphate + H+ + Diisoheptadecanoylphosphatidylglycerol | cytosol | 3.1.3.27 | A1C_RS05095 | -
rxn10337_c0: isoheptadecanoyl-cardiolipin synthase | 2 Diisoheptadecanoylphosphatidylglycerol => Glycerol + Isoheptadecanoylcardiolipin (B. subtilis) | cytosol | - | - | -
rxn10205_c0: isoheptadecanoyl-glycerol-3-phosphate O-acyltransferase | Glycerol-3-phosphate + fa11coa => CoA + 1-isoheptadecanoyl-sn-glycerol 3-phosphate | cytosol | 2.3.1.15 | - | -
rxn05456_c0: 14-methyl-pentadecanoyl-ACP:[acyl-carrier-protein] transferase | CoA + 2 H+ + 14-methyl-pentadecanoyl-ACP <=> fa6coa + ACP | cytosol | 2.3.1.0 | A1C_RS05215 | -
rxn10219_c0: isohexadecanoyl-1-acylglycerol-3-phosphate O-acyltransferase | fa6coa + 1-isohexadecanoyl-sn-glycerol 3-phosphate => CoA + H+ + 1,2-diisohexadecanoyl-sn-glycerol 3-phosphate | cytosol | 2.3.1.51 | A1C_RS03475 | -
rxn10225_c0: isohexadecanoyl-phosphatidate cytidylyltransferase | CTP + 1,2-diisohexadecanoyl-sn-glycerol 3-phosphate <=> PPi + H+ + CDP-1,2-diisohexadecanoylglycerol | cytosol | 2.7.7.41 | A1C_RS02860 | -
rxn10231_c0: isohexadecanoyl-CDPdiacylglycerol-serine O-phosphatidyltransferase | L-Serine + CDP-1,2-diisohexadecanoylglycerol => CMP + 2 H+ + Diisohexadecanoylphosphatidylserine | cytosol | 2.7.8.8 | A1C_RS01605 | -
rxn10237_c0: isohexadecanoyl-phosphatidylserine decarboxylase | 2 H+ + Diisohexadecanoylphosphatidylserine <=> CO2 + Diisohexadecanoylphosphatidylethanolamine | cytosol | 4.1.1.65 | A1C_RS01600 | -
rxn10264_c0: isohexadecanoyl-CDPdiacylglycerol:sn-glycerol-3-phosphate 3-phosphatidyltransferase | Glycerol-3-phosphate + CDP-1,2-diisohexadecanoylglycerol <=> CMP + Diisohexadecanoylphosphatidylglycerophosphate | cytosol | 2.7.8.5 | A1C_RS00375 | -
rxn10270_c0: isohexadecanoyl-Phosphatidylglycerophosphate phosphohydrolase | H2O + Diisohexadecanoylphosphatidylglycerophosphate => Phosphate + H+ + Diisohexadecanoylphosphatidylglycerol | cytosol | 3.1.3.27 | A1C_RS05095 | -
rxn05383_c0: 3-methylbutanoyl-CoA:[acyl-carrier-protein] transferase | Isovaleryl-CoA + ACP <=> CoA + H+ + isovaleryl-ACP | cytosol | 2.3.1.0 | A1C_RS05215 | -
rxn05384_c0: 3-methylbutanoyl-ACP:malonyl-[acyl-carrier-protein] C-acyltransferase (decarboxylating) | Malonyl-acyl-carrierprotein- + isovaleryl-ACP => CO2 + ACP + 5-methyl-3-oxo-hexanoyl-ACP | cytosol | 2.3.1.0 | A1C_RS05310 and A1C_RS05370 | -
rxn05385_c0: 5-methyl-3-oxo-hexanoyl-ACP:NADP+ oxidoreductase | NADPH + H+ + 5-methyl-3-oxo-hexanoyl-ACP <=> NADP + 5-methyl-3-hydroxy-hexanoyl-ACP | cytosol | 1.1.1.0 | A1C_RS05300 | -
rxn05386_c0: 5-methyl-3-hydroxy-hexanoyl-ACP hydro-lyase | 5-methyl-3-hydroxy-hexanoyl-ACP => H2O + 5-methyl-trans-hex-2-enoyl-ACP | cytosol | 4.2.1.0 | - | -
rxn05439_c0: 5-methyl-trans-hex-2-enoyl-ACP:NAD+ oxidoreductase (A-specific) | NADH + H+ + 5-methyl-trans-hex-2-enoyl-ACP => NAD + 5-methyl-hexanoyl-ACP | cytosol | 1.3.1.0 | A1C_RS02440 | -
rxn05388_c0: 5-methyl-hexanoyl-ACP:malonyl-[acyl-carrier-protein] C-acyltransferase (decarboxylating) | Malonyl-acyl-carrierprotein- + 5-methyl-hexanoyl-ACP => CO2 + ACP + 7-methyl-3-oxo-octanoyl-ACP | cytosol | 2.3.1.0 | A1C_RS05370 and A1C_RS05310 | -
rxn05389_c0: 7-methyl-3-oxo-octanoyl-ACP:NADP+ oxidoreductase | NADPH + H+ + 7-methyl-3-oxo-octanoyl-ACP <=> NADP + 7-methyl-3-hydroxy-octanoyl-ACP | cytosol | 1.1.1.0 | A1C_RS05300 | -
rxn05390_c0: 7-methyl-3-hydroxy-octanoyl-ACP hydro-lyase | 7-methyl-3-hydroxy-octanoyl-ACP => H2O + 7-methyl-trans-oct-2-enoyl-ACP | cytosol | 4.2.1.0 | - | -
rxn05440_c0: 7-methyl-trans-oct-2-enoyl-ACP:NAD+ oxidoreductase (A-specific) | NADH + H+ + 7-methyl-trans-oct-2-enoyl-ACP => NAD + 7-methyl-octanoyl-ACP | cytosol | 1.3.1.0 | A1C_RS02440 | -
rxn05392_c0: 7-methyl-octanoyl-ACP:malonyl-[acyl-carrier-protein] C-acyltransferase (decarboxylating) | Malonyl-acyl-carrierprotein- + 7-methyl-octanoyl-ACP => CO2 + ACP + 9-methyl-3-oxo-decanoyl-ACP | cytosol | 2.3.1.0 | A1C_RS05370 and A1C_RS05310 | -
rxn05393_c0: 9-methyl-3-oxo-decanoyl-ACP:NADP+ oxidoreductase | NADPH + H+ + 9-methyl-3-oxo-decanoyl-ACP <=> NADP + 9-methyl-3-hydroxy-decanoyl-ACP | cytosol | 1.1.1.0 | A1C_RS05300 | -
rxn05394_c0: 9-methyl-3-hydroxy-decanoyl-ACP hydro-lyase | 9-methyl-3-hydroxy-decanoyl-ACP => H2O + 9-methyl-trans-dec-2-enoyl-ACP | cytosol | 4.2.1.0 | - | -
rxn05441_c0: 9-methyl-trans-dec-2-enoyl-ACP:NAD+ oxidoreductase (A-specific) | NADH + H+ + 9-methyl-trans-dec-2-enoyl-ACP => NAD + 9-methyl-decanoyl-ACP | cytosol | 1.3.1.0 | A1C_RS02440 | -
rxn05396_c0: 9-methyl-decanoyl-ACP:malonyl-[acyl-carrier-protein] C-acyltransferase (decarboxylating) | Malonyl-acyl-carrierprotein- + 9-methyl-decanoyl-ACP => CO2 + ACP + 11-methyl-3-oxo-dodecanoyl-ACP | cytosol | 2.3.1.0 | A1C_RS05370 and A1C_RS05310 | -
rxn05397_c0: 11-methyl-3-oxo-dodecanoyl-ACP:NADP+ oxidoreductase | NADPH + H+ + 11-methyl-3-oxo-dodecanoyl-ACP <=> NADP + 11-methyl-3-hydroxy-dodecanoyl-ACP | cytosol | 1.1.1.0 | A1C_RS05300 | -
rxn05398_c0: 11-methyl-3-hydroxy-dodecanoyl-ACP hydro-lyase | 11-methyl-3-hydroxy-dodecanoyl-ACP => H2O + 11-methyl-trans-dodec-2-enoyl-ACP | cytosol | 4.2.1.0 | - | -
rxn05442_c0: 11-methyl-trans-dodec-2-enoyl-ACP:NAD+ oxidoreductase (A-specific) | NADH + H+ + 11-methyl-trans-dodec-2-enoyl-ACP => NAD + 11-methyl-dodecanoyl-ACP | cytosol | 1.3.1.0 | A1C_RS02440 | -
rxn05400_c0: 11-methyl-dodecanoyl-ACP:malonyl-[acyl-carrier-protein] C-acyltransferase (decarboxylating) | Malonyl-acyl-carrierprotein- + 11-methyl-dodecanoyl-ACP => CO2 + ACP + 13-methyl-3-oxo-tetra-decanoyl-ACP | cytosol | 2.3.1.0 | A1C_RS05310 and A1C_RS05370 | -
rxn05401_c0: 13-methyl-3-oxo-tetra-decanoyl-ACP:NADP+ oxidoreductase | NADPH + H+ + 13-methyl-3-oxo-tetra-decanoyl-ACP <=> NADP + 13-methyl-3-hydroxy-tetra-decanoyl-ACP | cytosol | 1.1.1.0 | A1C_RS05300 | -
rxn05402_c0: 13-methyl-3-hydroxy-tetra-decanoyl-ACP hydro-lyase | 13-methyl-3-hydroxy-tetra-decanoyl-ACP => H2O + 13-methyl-trans-tetra-dec-2-enoyl-ACP | cytosol | 4.2.1.0 | - | -
rxn05443_c0: 13-methyl-trans-tetra-dec-2-enoyl-ACP:NAD+ oxidoreductase (A-specific) | NADH + H+ + 13-methyl-trans-tetra-dec-2-enoyl-ACP => NAD + 13-methyl-tetra-decanoyl-ACP | cytosol | 1.3.1.0 | A1C_RS02440 | -
rxn05404_c0: 13-methyl-tetra-decanoyl-ACP:malonyl-[acyl-carrier-protein] C-acyltransferase (decarboxylating) | Malonyl-acyl-carrierprotein- + 13-methyl-tetra-decanoyl-ACP => CO2 + ACP + 15-methyl-3-oxo-hexa-decanoyl-ACP | cytosol | 2.3.1.0 | A1C_RS05310 and A1C_RS05370 | -
rxn05405_c0: 15-methyl-3-oxo-hexa-decanoyl-ACP:NADP+ oxidoreductase | NADPH + H+ + 15-methyl-3-oxo-hexa-decanoyl-ACP <=> NADP + 15-methyl-3-hydroxy-hexa-decanoyl-ACP | cytosol | 1.1.1.0 | A1C_RS05300 | -
rxn05406_c0: 15-methyl-3-hydroxy-hexa-decanoyl-ACP hydro-lyase | 15-methyl-3-hydroxy-hexa-decanoyl-ACP => H2O + 15-methyl-trans-hexa-dec-2-enoyl-ACP | cytosol | 4.2.1.0 | - | -
rxn05444_c0: 15-methyl-trans-hexa-dec-2-enoyl-ACP:NAD+ oxidoreductase (A-specific) | NADH + H+ + 15-methyl-trans-hexa-dec-2-enoyl-ACP => NAD + 15-methyl-hexa-decanoyl-ACP | cytosol | 1.3.1.0 | A1C_RS02440 | -